One subsystem of AGORA2 Bifidobacterium animalis subsp lactis B420, a genome-scale metabolic model of Bifidobacterium animalis subsp lactis B420, version 2.01: 4 reactions and 5 genes.

1. Adenine Phosphoribosyltransferase, EC 2.4.2.7, 2.4.2.8
   Adenine + 5-Phospho-alpha-D-ribose 1-diphosphate => AMP + Diphosphate  (cytosol)
   Genes: W7Y_RS04040 or WP_004217961.1

2. Guanine Phosphoribosyltransferase, EC 2.4.2.22, 2.4.2.7, 2.4.2.8
   Guanine + 5-Phospho-alpha-D-ribose 1-diphosphate => GMP + Diphosphate  (cytosol)
   Genes: W7Y_RS02485

3. Hypoxanthine Phosphoribosyltransferase (Hypoxanthine), EC 2.4.2.8
   Hypoxanthine + 5-Phospho-alpha-D-ribose 1-diphosphate => IMP + Diphosphate  (cytosol)
   Genes: W7Y_RS02485

4. uracil phosphoribosyltransferase, EC 2.4.2.9
   5-Phospho-alpha-D-ribose 1-diphosphate + uracil => Diphosphate + UMP  (cytosol)
   Genes: unknown gene and (W7Y_RS00995 or WP_004218505.1)

Genes: W7Y_RS04040, WP_004217961.1, W7Y_RS02485, W7Y_RS00995, WP_004218505.1

Subsystem: Nucleotide salvage pathway